One subsystem of Model Exported from COBRA Toolbox (gibbslab/GSMs), a genome-scale metabolic model of an organism or community that the file does not name: 83 reactions and 164 genes.
The model file names no subsystems; reactions are grouped by the subsystem or pathway that their identifiers have in BiGG, VMH, KEGG or MetaCyc, so a group may be only a fragment of its pathway.

1. ATP phosphohydrolase (protein-secreting)
   H2O + ATP → ADP + Orthophosphate  (cytosol)
   Genes: 102582098 or (102582410 and 102597236 and 102600832) or 102603687 or (102579107 and 102605146 and 102590497 and 102601329 and 102577614 and 102577836 and 102590620) or (102603262 and 102583551 and 102584814 and 102585130)

2. ATP:AMP phosphotransferase
   ATP + AMP → 2 ADP  (cytosol)
   Genes: (102577591 and 102582917 and 102587831 and 102585944 and 102604857 and 102581819 and 102592027 and 102601533 and 102577898) or (102604903 and 102602478 and 107062392)

3. Adenosine 5'-monophosphate phosphohydrolase
   H2O + AMP ⇌ Orthophosphate + Adenosine  (cytosol)
   Genes: (102603608 and 102604165) or (102599953 and 102600953 and 102588933 and 102581587 and 102583687)

4. ATP:adenosine 5'-phosphotransferase
   ATP + Adenosine → AMP + ADP  (cytosol)
   Genes: 102577684

5. Adenosine ribohydrolase
   H2O + Adenosine ⇌ D_Ribose + Adenine  (cytosol)

6. AMP:pyrophosphate phosphoribosyltransferase
   AMP + Diphosphate ⇌ 5_Phospho_alpha_D_ribose 1_diphosphate + Adenine  (cytosol)
   Genes: (102579337 and 102600759) or 102579358

7. IMP:pyrophosphate phosphoribosyltransferase
   Diphosphate + IMP ⇌ 5_Phospho_alpha_D_ribose 1_diphosphate + Hypoxanthine  (cytosol)
   Genes: 102579358

8. GMP:pyrophosphate phosphoribosyltransferase
   Diphosphate + GMP ⇌ 5_Phospho_alpha_D_ribose 1_diphosphate + Guanine  (cytosol)
   Genes: (102579337 and 102600759) or 102579358

9. XMP:pyrophosphate phosphoribosyltransferase
   Diphosphate + Xanthosine 5'_phosphate ⇌ 5_Phospho_alpha_D_ribose 1_diphosphate + Xanthine  (cytosol)
   Genes: 102579358

10. 1-(5'-Phosphoribosyl)-5-amino-4-imidazolecarboxamide:pyrophosphate
   Diphosphate + 1_(5'_Phosphoribosyl)_5_amino_4_imidazolecarboxamide ⇌ 5_Phospho_alpha_D_ribose 1_diphosphate + 5_Amino_4_imidazolecarboxyamide  (cytosol)
   Genes: 102579337 and 102600759

11. 5-Phosphoribosylamine:pyrophosphate phosphoribosyltransferase
   H2O + L_Glutamine + 5_Phospho_alpha_D_ribose 1_diphosphate → L_Glutamate + Diphosphate + 5_Phosphoribosylamine  (cytosol)
   Genes: 102598888 and 107061913

12. 5-Phospho-D-ribosylamine:glycine ligase (ADP-forming)
   ATP + Glycine + 5_Phosphoribosylamine → ADP + Orthophosphate + 5'_Phosphoribosylglycinamide  (cytosol)
   Genes: 102587923

13. 10-Formyltetrahydrofolate:5'-phosphoribosylglycinamide
   10_Formyltetrahydrofolate + 5'_Phosphoribosylglycinamide ⇌ Tetrahydrofolate + 5'_Phosphoribosyl_N_formylglycinamide  (cytosol)
   Genes: 102577623

14. 5'-Phosphoribosylformylglycinamide:L-glutamine amido-ligase
   H2O + ATP + L_Glutamine + 5'_Phosphoribosyl_N_formylglycinamide → L_Glutamate + ADP + Orthophosphate + 2_(Formamido)_N1_(5'_phosphoribosyl)acetamidine  (cytosol)
   Genes: 102587455 and 102600024

15. 2-(Formamido)-N1-(5-phosphoribosyl)acetamidine cyclo-ligase
   ATP + 2_(Formamido)_N1_(5'_phosphoribosyl)acetamidine → ADP + Orthophosphate + Aminoimidazole ribotide  (cytosol)
   Genes: 102577719 and 102602000

16. 1-(5-Phospho-D-ribosyl)-5-amino-4-imidazolecarboxylate carboxy-lyase
   1_(5_Phospho_D_ribosyl)_5_amino_4_imidazolecarboxylate ⇌ CO2 + Aminoimidazole ribotide  (cytosol)
   Genes: 102597319

17. Xanthosine-5'-phosphate:L-glutamine amido-ligase (AMP-forming)
   H2O + ATP + L_Glutamine + Xanthosine 5'_phosphate ⇌ L_Glutamate + AMP + Diphosphate + GMP  (cytosol)
   Genes: 102597174

18. ATP:(d)GMP phosphotransferase
   ATP + GMP → ADP + GDP  (cytosol)
   Genes: 102580296 and 102599782 and 102585496

19. Guanosine 5'-monophosphate phosphohydrolase
   H2O + GMP ⇌ Orthophosphate + Guanosine  (cytosol)
   Genes: (102603608 and 102604165) or (102599953 and 102600953 and 102588933 and 102581587 and 102583687)

20. Guanosine ribohydrolase
   H2O + Guanosine → D_Ribose + Guanine  (cytosol)

21. Xanthosine-5'-phosphate:ammonia ligase (AMP-forming)
   NH3 + ATP + Xanthosine 5'_phosphate ⇌ AMP + Diphosphate + GMP  (cytosol)
   Genes: 102597174

22. Guanosine 5'-triphosphate pyrophosphohydrolase
   H2O + GTP ⇌ Diphosphate + GMP  (cytosol)
   Genes: 102605347

23. 10-Formyltetrahydrofolate:5'-phosphoribosyl-5-amino-4-
   10_Formyltetrahydrofolate + 1_(5'_Phosphoribosyl)_5_amino_4_imidazolecarboxamide ⇌ Tetrahydrofolate + 1_(5'_Phosphoribosyl)_5_formamido_4_imidazolecarboxamide  (cytosol)
   Genes: 102602993

24. IMP 1,2-hydrolase (decyclizing)
   H2O + IMP ⇌ 1_(5'_Phosphoribosyl)_5_formamido_4_imidazolecarboxamide  (cytosol)
   Genes: 102602993

25. Xanthine:NAD+ oxidoreductase
   H2O + NAD+ + Hypoxanthine ⇌ NADH + H+ + Xanthine  (cytosol)
   Genes: 102596284

26. Hypoxanthine:oxygen oxidoreductase
   H2O + Oxygen + Hypoxanthine ⇌ Hydrogen peroxide + Xanthine  (cytosol)
   Genes: 102596284

27. xanthine:NAD+ oxidoreductase
   H2O + NAD+ + Xanthine ⇌ NADH + H+ + Urate  (cytosol)
   Genes: 102596284

28. Urate:oxygen oxidoreductase
   H2O + Oxygen + Urate ⇌ Hydrogen peroxide + 5_Hydroxyisourate  (cytosol)
   Genes: 102581180

29. 5-Hydroxyisourate amidohydrolase
   H2O + 5_Hydroxyisourate → 5_Hydroxy_2_oxo_4_ureido_2,5_dihydro_1H_imidazole_5_carboxylate  (cytosol)
   Genes: 102602185

30. rxn04456
   5_Hydroxy_2_oxo_4_ureido_2,5_dihydro_1H_imidazole_5_carboxylate ⇌ CO2 + (S)(+)_Allantoin  (cytosol)
   Genes: 102602185

31. (S)(+)-Allantoin amidohydrolase
   H2O + (S)(+)_Allantoin → Allantoate  (cytosol)
   Genes: 102596978

32. allantoate amidinohydrolase (decarboxylating)
   H2O + Allantoate ⇌ NH3 + CO2 + (S)_Ureidoglycine  (cytosol)
   Genes: 102578297

33. Ureidoglycine aminohydrolase
   H2O + (S)_Ureidoglycine ⇌ NH3 + (_)_Ureidoglycolate  (cytosol)
   Genes: 102579476

34. Xanthine:oxygen oxidoreductase
   H2O + Oxygen + Xanthine ⇌ Hydrogen peroxide + Urate  (cytosol)
   Genes: 102596284

35. Adenosine aminohydrolase
   H2O + Adenosine → NH3 + Inosine  (cytosol)
   Genes: 102596118

36. Inosine 5'-monophosphate phosphohydrolase
   H2O + IMP ⇌ Orthophosphate + Inosine  (cytosol)
   Genes: (102603608 and 102604165) or (102599953 and 102600953 and 102588933 and 102581587 and 102583687)

37. Inosine ribohydrolase
   H2O + Inosine → D_Ribose + Hypoxanthine  (cytosol)

38. GTP:pyruvate O2-phosphotransferase
   Pyruvate + GTP ⇌ GDP + Phosphoenolpyruvate  (cytosol)
   Genes: 102601765 and 102581596 and 102601328 and 102597674 and 102604947 and 102600537 and 102596468 and 102593181 and 102582462 and 102579422

39. dATP:pyruvate O2-phosphotransferase
   Pyruvate + dATP ⇌ Phosphoenolpyruvate + dADP  (cytosol)
   Genes: 102601765 and 102581596 and 102601328 and 102597674 and 102604947 and 102600537 and 102596468 and 102593181 and 102582462 and 102579422

40. dATP:pyruvate O2-phosphotransferase
   Pyruvate + dGTP ⇌ Phosphoenolpyruvate + dGDP  (cytosol)
   Genes: 102601765 and 102581596 and 102601328 and 102597674 and 102604947 and 102600537 and 102596468 and 102593181 and 102582462 and 102579422

41. Ribonucleotide reductase: GDP
   H2O + Thioredoxin disulfide + dGDP ⇌ GDP + Thioredoxin  (cytosol)
   Genes: (102585367 and 102602086) or (102605798 and 102601428)

42. Ribonucleotide reductase: ADP
   H2O + Thioredoxin disulfide + dADP ⇌ ADP + Thioredoxin  (cytosol)
   Genes: (102585367 and 102602086) or (102605798 and 102601428)

43. ATP:(d)GMP phosphotransferase
   ATP + dGMP ⇌ ADP + dGDP  (cytosol)
   Genes: 102580296 and 102599782 and 102585496

44. ATP:nucleoside-diphosphate phosphatransferase
   ATP + dGDP ⇌ ADP + dGTP  (cytosol)
   Genes: 102594235 and 102585774 and 102604726 and 102578209 and 102577440 and 102584638

45. Deoxyguanosine 5'-triphosphate:DNA deoxynucleotidyltransferase
   dGTP ⇌ Diphosphate  (cytosol)
   Genes: 102587331 or 102588311 or 102599922 or 102581718 or 102603585 or 102604894 or 102602022 or 102581629 or 102590488 or 102599578 or 102581685 or (102605871 and 102606360)

46. 2'-Deoxyguanosine 5'-triphosphate pyrophosphohydrolase
   H2O + dGTP → Diphosphate + dGMP  (cytosol)
   Genes: 102605347

47. 2'-Deoxyguanosine 5'-monophosphate phosphohydrolase
   H2O + dGMP ⇌ Orthophosphate + Deoxyguanosine  (cytosol)
   Genes: (102603608 and 102604165) or (102599953 and 102600953 and 102588933 and 102581587 and 102583687)

48. ATP:AMP phosphotransferase
   ATP + dAMP ⇌ ADP + dADP  (cytosol)
   Genes: (102577591 and 102582917 and 102587831 and 102585944 and 102604857 and 102581819 and 102592027 and 102601533 and 102577898) or (102604903 and 102602478 and 107062392)

49. ATP:nucleoside-diphosphate phosphatransferase
   ATP + dADP ⇌ ADP + dATP  (cytosol)
   Genes: 102594235 and 102585774 and 102604726 and 102578209 and 102577440 and 102584638

50. Deoxyadenosine 5'-triphosphate:DNA deoxynucleotidyltransferase
   dATP ⇌ Diphosphate  (cytosol)
   Genes: 102587331 or 102588311 or 102599922 or 102581718 or 102603585 or 102604894 or 102602022 or 102581629 or 102590488 or 102599578 or 102581685 or (102605871 and 102606360)

51. 2'-Deoxyadenosine 5'-monophosphate phosphohydrolase
   H2O + dAMP ⇌ Orthophosphate + Deoxyadenosine  (cytosol)
   Genes: (102603608 and 102604165) or (102599953 and 102600953 and 102588933 and 102581587 and 102583687)

52. Deoxyadenosine aminohydrolase
   H2O + Deoxyadenosine ⇌ NH3 + Deoxyinosine  (cytosol)
   Genes: 102596118

53. deoxyinosine diphosphate phosphatase
   H2O + dIDP ⇌ Orthophosphate + 2'_Deoxyinosine 5'_phosphate  (cytosol)

54. 1-(5-Phosphoribosyl)-5-amino-4-carboxyimidazole:L-aspartate ligase
   ATP + L_Aspartate + 1_(5_Phospho_D_ribosyl)_5_amino_4_imidazolecarboxylate ⇌ ADP + Orthophosphate + 1_(5'_Phosphoribosyl)_5_amino_4_(N_succinocarboxamide)_imidazole  (cytosol)
   Genes: 102590549

55. 1-(5'-Phosphoribosyl)-5-amino-4-(N-succinocarboxamide)-imidazole
   1_(5'_Phosphoribosyl)_5_amino_4_(N_succinocarboxamide)_imidazole ⇌ Fumarate + 1_(5'_Phosphoribosyl)_5_amino_4_imidazolecarboxamide  (cytosol)
   Genes: 102585452

56. AMP aminohydrolase
   H2O + AMP → NH3 + IMP  (cytosol)
   Genes: 102580386 and 102594921

57. IMP:NAD+ oxidoreductase
   H2O + NAD+ + IMP ⇌ NADH + H+ + Xanthosine 5'_phosphate  (cytosol)
   Genes: 102598516

58. Xanthosine 5'-phosphate phosphohydrolase
   H2O + Xanthosine 5'_phosphate ⇌ Orthophosphate + Xanthosine  (cytosol)
   Genes: (102603608 and 102604165) or (102599953 and 102600953 and 102588933 and 102581587 and 102583687)

59. Xanthosine ribohydrolase
   H2O + Xanthosine → D_Ribose + Xanthine  (cytosol)

60. IMP:L-aspartate ligase (GDP-forming)
   L_Aspartate + GTP + IMP → Orthophosphate + GDP + N6_(1,2_Dicarboxyethyl)_AMP  (cytosol)
   Genes: 102587028 and 102590319

61. N6-(1,2-Dicarboxyethyl)AMP AMP-lyase
   N6_(1,2_Dicarboxyethyl)_AMP → AMP + Fumarate  (cytosol)
   Genes: 102585452

62. ATP:nucleoside-diphosphate phosphatransferase
   ATP + GDP ⇌ ADP + GTP  (cytosol)
   Genes: 102594235 and 102585774 and 102604726 and 102578209 and 102577440 and 102584638

63. ATP:polynucleotide adenylyltransferase
   ATP ⇌ Diphosphate  (cytosol)
   Genes: 102592134 or 102582939 or 102579628 or 102603859 or (102578707 and 107062567 and 107063207 and 107063215) or (102598466 and 102596451) or 102581010 or (102581537 and 102592899) or 102598724 or (102583025 and 102594456 and 102590980 and 107061272) or (102596627 and 102597013 and 102590791 and 102585816 and 102590023) or 102584130 or 102590696 or (102590066 and 102594913) or 102580987 or 102603938 or 102591104 or (102593288 and 102597561) or (102600550 and 102593864) or 102590386 or 102597386 or (102583740 and 102601956) or (102589765 and 107062820) or (102597569 and 102600766) or 102598359 or 4099876 or 4099994 or (4099930 and 4099931) or (102594031 and 102585686 and 102595101)

64. Polyribonucleotide:orthophosphate nucleotidyltransferase
   Orthophosphate ⇌ ADP  (cytosol)
   Genes: 102598659 and 102599047

65. Polyribonucleotide:orthophosphate nucleotidyltransferase
   Orthophosphate ⇌ GDP  (cytosol)
   Genes: 102598659 and 102599047

66. Guanosine 5'-triphosphate:RNA nucleotidyltransferase (DNA-directed)
   GTP ⇌ Diphosphate  (cytosol)
   Genes: 102592134 or 102582939 or 102579628 or 102603859 or (102578707 and 107062567 and 107063207 and 107063215) or (102598466 and 102596451) or 102581010 or (102581537 and 102592899) or 102598724 or (102583025 and 102594456 and 102590980 and 107061272) or (102596627 and 102597013 and 102590791 and 102585816 and 102590023) or 102584130 or 102590696 or (102590066 and 102594913) or 102580987 or 102603938 or 102591104 or (102593288 and 102597561) or (102600550 and 102593864) or 102590386 or 102597386 or (102583740 and 102601956) or (102589765 and 107062820) or (102597569 and 102600766) or 102598359 or 4099876 or 4099994 or (4099930 and 4099931) or (102594031 and 102585686 and 102595101)

67. ATP:nucleoside-diphosphate phosphatransferase
   ATP + IDP ⇌ ADP + ITP  (cytosol)
   Genes: 102594235 and 102585774 and 102604726 and 102578209 and 102577440 and 102584638

68. ITP diphosphohydrolase
   Orthophosphate + IDP ⇌ H2O + ITP  (cytosol)
   Genes: 102582098 or (102579107 and 102605146 and 102590497 and 102601329 and 102577614 and 102577836 and 102590620)

69. Inosine 5'-triphosphate pyrophosphohydrolase
   H2O + ITP → Diphosphate + IMP  (cytosol)
   Genes: 102605347

70. ATP pyrophosphohydrolase
   H2O + ADP → AMP + Orthophosphate  (cytosol)
   Genes: 102582098 or (102579107 and 102605146 and 102590497 and 102601329 and 102577614 and 102577836 and 102590620)

71. Urea amidohydrolase
   H2O + Urea → 2 NH3 + CO2  (cytosol)
   Genes: 102582144

72. P1,P3-Bis(5'-adenosyl) triphosphate adenylohydrolase
   H2O + P1,P3_Bis(5'_adenosyl) triphosphate → AMP + ADP  (cytosol)
   Genes: 102592259

73. GDP phosphohydrolase
   H2O + GDP → Orthophosphate + GMP  (cytosol)
   Genes: 102582098 or (102579107 and 102605146 and 102590497 and 102601329 and 102577614 and 102577836 and 102590620)

74. GTP phosphohydrolase (vesicle-releasing)
   H2O + GTP ⇌ Orthophosphate + GDP  (cytosol)
   Genes: 102582098 or (102579107 and 102605146 and 102590497 and 102601329 and 102577614 and 102577836 and 102590620)

75. IDP diphosphohydrolase
   H2O + IDP → Orthophosphate + IMP  (cytosol)
   Genes: 102582098 or (102579107 and 102605146 and 102590497 and 102601329 and 102577614 and 102577836 and 102590620)

76. rxn01375
   H2O + ADP_ribose → AMP + alpha_D_Ribose 1_phosphate  (cytosol)
   Genes: 102598696

77. ADPribose ribophosphohydrolase
   H2O + ADP_ribose → AMP + D_Ribose 5_phosphate  (cytosol)
   Genes: 102587466 or 102605083

78. XTP pyrophosphohydrolase
   H2O + XTP → Diphosphate + Xanthosine 5'_phosphate  (cytosol)
   Genes: 102605347

79. ATP:nucleoside-diphosphate phosphatransferase
   ATP + dIDP ⇌ ADP + dITP  (cytosol)
   Genes: 102594235 and 102585774 and 102604726 and 102578209 and 102577440 and 102584638

80. 2'-Deoxyinosine-5'-triphosphate pyrophosphohydrolase
   H2O + dITP → Diphosphate + 2'_Deoxyinosine 5'_phosphate  (cytosol)
   Genes: 102605347

81. 3'-Phosphoadenylylsulfate nucleotidohydrolase
   H2O + 3'_Phosphoadenylyl sulfate ⇌ Adenosine 3',5'_bisphosphate + Sulfate  (cytosol)

82. ATP:sulfate adenylyltransferase
   ATP + Sulfate → Diphosphate + Adenylyl sulfate  (cytosol)
   Genes: 102593763 and 102593050 and 102593381

83. ATP:adenylylsulfate 3'-phosphotransferase
   ATP + Adenylyl sulfate → ADP + 3'_Phosphoadenylyl sulfate  (cytosol)
   Genes: (102602393 and 102594640 and 102588333) or (102593763 and 102593050 and 102593381)

Genes: 102582098, 102582410, 102597236, 102600832, 102603687, 102579107, 102605146, 102590497, 102601329, 102577614, 102577836, 102590620, 102603262, 102583551, 102584814, 102585130, 102577591, 102582917, 102587831, 102585944, 102604857, 102581819, 102592027, 102601533, 102577898, 102604903, 102602478, 107062392, 102603608, 102604165, 102599953, 102600953, 102588933, 102581587, 102583687, 102577684, 102579337, 102600759, 102579358, 102580296, 102599782, 102585496, 102601765, 102581596, 102601328, 102597674, 102604947, 102600537, 102596468, 102593181, 102582462, 102579422, 102602993, 102598516, 102597174, 102596118, 102596284, 102585367, 102602086, 102605798, 102601428, 102581180, 102596978, 102577623, 102585452, 102590549, 102597319, 102579476, 102602185, 102580386, 102594921, 102594235, 102585774, 102604726, 102578209, 102577440, 102584638, 102587331, 102588311, 102599922, 102581718, 102603585, 102604894, 102602022, 102581629, 102590488, 102599578, 102581685, 102605871, 102606360, 102592134, 102582939, 102579628, 102603859, 102578707, 107062567, 107063207, 107063215, 102598466, 102596451, 102581010, 102581537, 102592899, 102598724, 102583025, 102594456, 102590980, 107061272, 102596627, 102597013, 102590791, 102585816, 102590023, 102584130, 102590696, 102590066, 102594913, 102580987, 102603938, 102591104, 102593288, 102597561, 102600550, 102593864, 102590386, 102597386, 102583740, 102601956, 102589765, 107062820, 102597569, 102600766, 102598359, 4099876, 4099994, 4099930, 4099931, 102594031, 102585686, 102595101, 102598659, 102599047, 102578297, 102587028, 102590319, 102582144, 102592259, 102605347, 102602393, 102594640, 102588333, 102593763, 102593050, 102593381, 102598696, 102587466, 102605083, 102598888, 107061913, 102587923, 102587455, 102600024, 102577719, 102602000

Subsystem: Purine metabolism